Paracoccus_denitrificans_strain_DSM_413_SEED_model (Riemer1818/cattlelyst_models_2021): Reactions with no subsystem (part 2 of 3)
Organism: Paracoccus denitrificans
372 reactions and 330 genes.

- => DNA replication in the cytosol_0. DNA replication, encoded by fig|266.10.peg.3674 and fig|266.10.peg.4205 and fig|266.10.peg.2244 and fig|266.10.peg.1587 and fig|266.10.peg.1935 and unknown gene and fig|266.10.peg.1480 and unknown gene and fig|266.10.peg.1479 and fig|266.10.peg.2386 and unknown gene and (fig|266.10.peg.3675 or fig|266.10.peg.6) and fig|266.10.peg.1330 and unknown gene and fig|266.10.peg.3189 and unknown genes and (fig|266.10.peg.560 or fig|266.10.peg.496 or fig|266.10.peg.4514 or fig|266.10.peg.3822) and fig|266.10.peg.2500 and unknown genes and fig|266.10.peg.4337 and unknown gene.
- ATP + Guanidinoethyl methyl phosphate <=> ADP + H+ + N'-Phosphoguanidinoethyl methyl phosphate in the cytosol_0. ATP:guanidinoethyyl-methyl-phosphate phosphotransferase (EC 2.7.3.7), encoded by fig|266.10.peg.3878 or fig|266.10.peg.3154.
- H2O + ATP + GTP + Sulfate <=> Phosphate + PPi + GDP + H+ + APS in the cytosol_0. Sulfate adenyltransferase, encoded by fig|266.10.peg.3549 and fig|266.10.peg.3548.
- APS + trdrd => AMP + H+ + Sulfite + trdox in the cytosol_0. AMP sulfite thioredoxin disulfide oxidoreductaseadenosine 5 phosphosulfate forming (EC 1.8.4.10), encoded by fig|266.10.peg.4202 and unknown gene.
- Succinylbenzoyl-CoA => CoA + 1-4-Dihydroxy-2-naphthoate in the cytosol_0. O-Succinylbenzoyl-CoA 1,4-dihydroxy-2-naphthoate-lyase (EC 4.1.3.36), encoded by fig|266.10.peg.3197.
- ATP + H+ + ribose-5-phosphate <=> ADP + Ribose 1,5-bisphosphate in the cytosol_0. ATP:D-ribose-5-phosphate 1-phosphotransferase (EC 2.7.1.18), encoded by fig|266.10.peg.1605.
- H2O + 1-Acyl-sn-glycero-3-phosphoethanolamine hexadec-9-enoyl <=> H+ + Glycerophosphoethanolamine + hexadecenoate in the cytosol_0. Lysophospholipase L1 (2-acylglycerophosphoethanolamine, n-C16:1) (periplasm) (EC 3.1.1.5), encoded by fig|266.10.peg.1517.
- H2O + 2-Acyl-sn-glycero-3-phosphoethanolamine dodecanoyl <=> H+ + Glycerophosphoethanolamine + ddca in the cytosol_0. Lysophospholipase L2 (2-acylglycerophosphoethanolamine, n-C12:0) (EC 3.1.1.5), encoded by fig|266.10.peg.1517.
- H2O + L-2-Lysophosphatidylethanolamine <=> H+ + Glycerophosphoethanolamine + octadecenoate in the cytosol_0. Lysophospholipase L1 (2-acylglycerophosphoethanolamine, n-C18:1) (periplasm) (EC 3.1.1.5), encoded by fig|266.10.peg.1517.
- H2O + 2-Acyl-sn-glycero-3-phosphoethanolamine (n-C16:0) <=> H+ + Palmitate + Glycerophosphoethanolamine in the cytosol_0. Lysophospholipase L2 (2-acylglycerophosphoethanolamine, n-C16:0) (EC 3.1.1.5), encoded by fig|266.10.peg.1517.
- H2O + 1-hexadecanoyl-sn-glycerol 3-phosphate <=> 2 H+ + Glycerol-3-phosphate + Palmitate in the cytosol_0. Lysophospholipase L1 (2-acylglycerophosphotidate, n-C16:0) (periplasm) (EC 3.1.1.5), encoded by fig|266.10.peg.1517.
- Glycerol-3-phosphate + CDP-1,2-diisopentadecanoylglycerol <=> CMP + Diisopentadecanoylphosphatidylglycerophosphate in the cytosol_0. isopentadecanoyl-CDPdiacylglycerol:sn-glycerol-3-phosphate 3-phosphatidyltransferase (EC 2.7.8.5), encoded by fig|266.10.peg.5122.
- H2O + Diisopentadecanoylphosphatidylglycerophosphate => Phosphate + H+ + Diisopentadecanoylphosphatidylglycerol in the cytosol_0. isopentadecanoyl-Phosphatidylglycerophosphate phosphohydrolase (EC 3.1.3.27), encoded by fig|266.10.peg.2860.
- H2O + 2-dodecanoyl-sn-glycerol 3-phosphate <=> 2 H+ + Glycerol-3-phosphate + ddca in the cytosol_0. Lysophospholipase L2 (2-acylglycerophosphotidate, n-C12:0) (EC 3.1.1.5), encoded by fig|266.10.peg.1517.
- H2O + 1-dodecanoyl-sn-glycerol 3-phosphate <=> H+ + Glycerol-3-phosphate + ddca in the cytosol_0. Lysophospholipase L1 (2-acylglycerophosphotidate, n-C12:0) (periplasm) (EC 3.1.1.5), encoded by fig|266.10.peg.1517.
- H2O + 2-octadec-11-enoyl-sn-glycerol 3-phosphate <=> 2 H+ + Glycerol-3-phosphate + octadecenoate in the cytosol_0. Lysophospholipase L2 (2-acylglycerophosphotidate, n-C18:1) (EC 3.1.1.5), encoded by fig|266.10.peg.1517.
- H2O + 1-octadec-11-enoyl-sn-glycerol 3-phosphate <=> 2 H+ + Glycerol-3-phosphate + octadecenoate in the cytosol_0. Lysophospholipase L1 (2-acylglycerophosphotidate, n-C18:1) (periplasm) (EC 3.1.1.5), encoded by fig|266.10.peg.1517.
- Glycerol-3-phosphate + CDP-1,2-dianteisopentadecanoylglycerol <=> CMP + Dianteisopentadecanoylphosphatidylglycerophosphate in the cytosol_0. anteisopentadecanoyl-CDPdiacylglycerol:sn-glycerol-3-phosphate 3-phosphatidyltransferase (EC 2.7.8.5), encoded by fig|266.10.peg.5122.
- H2O + Dianteisopentadecanoylphosphatidylglycerophosphate => Phosphate + H+ + Dianteisopentadecanoylphosphatidylglycerol in the cytosol_0. anteisopentadecanoyl-Phosphatidylglycerophosphate phosphohydrolase (EC 3.1.3.27), encoded by fig|266.10.peg.2860.
- Glycerol-3-phosphate + CDP-1,2-dihexadecanoylglycerol <=> CMP + Phosphatidylglycerophosphate dihexadecanoyl in the cytosol_0. Phosphatidylglycerol synthase (n-C16:0) (EC 2.7.8.5), encoded by fig|266.10.peg.5122.
- H2O + Phosphatidylglycerophosphate dihexadecanoyl => Phosphate + H+ + Phosphatidylglycerol dihexadecanoyl in the cytosol_0. phosphatidylglycerol phosphate phosphatase (n-C16:0) (EC 3.1.3.27), encoded by fig|266.10.peg.2860.
- Glycerol-3-phosphate + CDP-1,2-dioctadec-11-enoylglycerol <=> CMP + Phosphatidylglycerophosphate dioctadec-11-enoyl in the cytosol_0. Phosphatidylglycerol synthase (n-C18:1) (EC 2.7.8.5), encoded by fig|266.10.peg.5122.
- H2O + Phosphatidylglycerophosphate dioctadec-11-enoyl => Phosphate + H+ + Phosphatidylglycerol dioctadec-11-enoyl in the cytosol_0. phosphatidylglycerol phosphate phosphatase (n-C18:1) (EC 3.1.3.27), encoded by fig|266.10.peg.2860.
- H2O + 2-octadecanoyl-sn-glycerol 3-phosphate <=> 2 H+ + Glycerol-3-phosphate + ocdca in the cytosol_0. Lysophospholipase L2 (2-acylglycerophosphotidate, n-C18:0) (EC 3.1.1.5), encoded by fig|266.10.peg.1517.
- H2O + 1-octadecanoyl-sn-glycerol 3-phosphate <=> H+ + Glycerol-3-phosphate + ocdca in the cytosol_0. Lysophospholipase L1 (2-acylglycerophosphotidate, n-C18:0) (periplasm) (EC 3.1.1.5), encoded by fig|266.10.peg.1517.
- Glycerol-3-phosphate + CDP-1,2-diisohexadecanoylglycerol <=> CMP + Diisohexadecanoylphosphatidylglycerophosphate in the cytosol_0. isohexadecanoyl-CDPdiacylglycerol:sn-glycerol-3-phosphate 3-phosphatidyltransferase (EC 2.7.8.5), encoded by fig|266.10.peg.5122.
- H2O + Diisohexadecanoylphosphatidylglycerophosphate => Phosphate + H+ + Diisohexadecanoylphosphatidylglycerol in the cytosol_0. isohexadecanoyl-Phosphatidylglycerophosphate phosphohydrolase (EC 3.1.3.27), encoded by fig|266.10.peg.2860.
- H2O + 2-hexadec-9-enoyl-sn-glycerol 3-phosphate <=> 2 H+ + Glycerol-3-phosphate + hexadecenoate in the cytosol_0. Lysophospholipase L2 (2-acylglycerophosphotidate, n-C16:1) (EC 3.1.1.5), encoded by fig|266.10.peg.1517.
- Glycerol-3-phosphate + Menaquinone 8 => Glycerone-phosphate + Menaquinol 8 in the cytosol_0. glycerol-3-phosphate dehydrogenase (menaquinone-8) (EC 1.1.99.5), encoded by fig|266.10.peg.3547.
- H2O + Glycerone-phosphate => Phosphate + Glycerone in the cytosol_0. Glycerone phosphate phosphohydrolase (alkaline optimum) (EC 3.1.3.1, 3.1.3.2), encoded by fig|266.10.peg.632.
- Fumarate + Menaquinol 8 <=> Succinate + Menaquinone 8 in the cytosol_0. fumarate reductase (EC 1.3.99.1), encoded by fig|266.10.peg.4111 or unknown genes and fig|266.10.peg.4110 and unknown genes and (fig|266.10.peg.5208 or fig|266.10.peg.4109)) or ((fig|266.10.peg.5209 or fig|266.10.peg.4114) and fig|266.10.peg.4111).
- Fumarate + 2-Demethylmenaquinol 8 <=> Succinate + 2-Demethylmenaquinone 8 in the cytosol_0. fumarate reductase (EC 1.3.99.1), encoded by fig|266.10.peg.4111 or unknown genes and fig|266.10.peg.4110 and (fig|266.10.peg.4109 or fig|266.10.peg.5208) and unknown gene) or (fig|266.10.peg.4111 and (fig|266.10.peg.4114 or fig|266.10.peg.5209)).
- Glycolate + 2-Demethylmenaquinone 8 => Glyoxalate + 2-Demethylmenaquinol 8 in the cytosol_0. Glycolate oxidase, encoded by fig|266.10.peg.3551 and fig|266.10.peg.3552 and fig|266.10.peg.3550.
- H2O + NAD + Glyoxalate <=> NADH + 2 H+ + Oxalate in the cytosol_0. aldehyde dehydrogenase (glyoxylate, NAD), encoded by fig|266.10.peg.3341 or fig|266.10.peg.5146 or fig|266.10.peg.2948 or fig|266.10.peg.3490 or fig|266.10.peg.3311 or fig|266.10.peg.157 or fig|266.10.peg.4902 or fig|266.10.peg.3242 or fig|266.10.peg.3106 or fig|266.10.peg.1162 or fig|266.10.peg.1645 or fig|266.10.peg.1969 or fig|266.10.peg.4766 or fig|266.10.peg.4578.
- Glycolate + Ubiquinone-8 <=> Glyoxalate + Ubiquinol-8 in the cytosol_0. Glycolate oxidase, encoded by fig|266.10.peg.3551 and fig|266.10.peg.3550 and fig|266.10.peg.3552.
- 2-Demethylmenaquinone 8 + S-Adenosyl-L-methionine => H+ + Menaquinone 8 + S-Adenosyl-homocysteine in the cytosol_0. S-adenosylmethione:2-demethylmenaquinone methyltransferase, encoded by unknown gene.
- S-Adenosyl-L-methionine + Calmodulin L-lysine <=> S-Adenosyl-homocysteine + H+ + Calmodulin N6-methyl-L-lysine in the cytosol_0. S-Adenosyl-L-methionine:calmodulin-L-lysine N6-methyltransferase (EC 2.1.1.60), encoded by fig|266.10.peg.2291.
- H+ + S-Adenosyl-homocysteine + Menaquinone 7 => 2dmmq7 + S-Adenosyl-L-methionine in the cytosol_0. S-adenosylmethione:2-demthylmenaquinone methyltransferase (menaquinone 7), encoded by unknown gene.
- S-Adenosyl-L-methionine + S + Dethiobiotin => L-Methionine + H+ + BIOT + 5'-Deoxyadenosine in the cytosol_0. Biotin synthase (EC 2.8.1.6), encoded by fig|266.10.peg.1807 or fig|266.10.peg.3759.
- NADH + H+ + d-biotin d-sulfoxide <=> H2O + NAD + BIOT in the cytosol_0. Biotin sulfoxide reductase, encoded by fig|266.10.peg.3477.
- S-Adenosyl-L-methionine + Tetrahydropteroyltri-L-glutamate => S-Adenosyl-homocysteine + H+ + 5-Methyltetrahydropteroyltri-L-glutamate in the cytosol_0. Methyltransferase (EC 2.1.1.-), encoded by fig|266.10.peg.1885.
- NADH + PPi + 2dmmq7 + H+ + CO2 => NAD + all-trans-Heptaprenyl diphosphate + 1-4-Dihydroxy-2-naphthoate in the cytosol_0. 1 4 dihydroxy 2 naphthoate octaprenyltransferase, encoded by unknown gene.
- Isopentenyldiphosphate + all-trans-Heptaprenyl diphosphate => PPi + H+ + Farnesylfarnesylgeraniol in the cytosol_0. rxn12008 (EC 2.5.1.-), encoded by unknown gene.
- L-Lactate + Menaquinone 8 => Pyruvate + Menaquinol 8 in the cytosol_0. L-Lactate dehydrogenase (menaquinone) (EC 1.1.2.3), encoded by fig|266.10.peg.702 or fig|266.10.peg.685 or fig|266.10.peg.4847 or fig|266.10.peg.1044.
- TPP + ALCTT <=> Pyruvate + 2-Hydroxyethyl-ThPP in the cytosol_0. 2-Acetolactate pyruvate-lyase (carboxylating) (EC 2.2.1.6), encoded by (fig|266.10.peg.4944 and fig|266.10.peg.4943) or fig|266.10.peg.2836.
- 2-Oxobutyrate + 2-Hydroxyethyl-ThPP <=> TPP + 2-Aceto-2-hydroxybutanoate in the cytosol_0. (S)-2-Aceto-2-hydroxybutanoate pyruvate-lyase (carboxylating) (EC 2.2.1.6), encoded by (fig|266.10.peg.4943 and fig|266.10.peg.4944) or fig|266.10.peg.2836.
- Glycolate + Menaquinone 8 => Glyoxalate + Menaquinol 8 in the cytosol_0. Glycolate oxidase, encoded by fig|266.10.peg.3550 and fig|266.10.peg.3552 and fig|266.10.peg.3551.
- Glycerol-3-phosphate + CDP-1,2-dioctadecanoylglycerol <=> CMP + Phosphatidylglycerophosphate dioctadecanoyl in the cytosol_0. Phosphatidylglycerol synthase (n-C18:0) (EC 2.7.8.5), encoded by fig|266.10.peg.5122.
- H2O + Phosphatidylglycerophosphate dioctadecanoyl => Phosphate + H+ + Phosphatidylglycerol dioctadecanoyl in the cytosol_0. phosphatidylglycerol phosphate phosphatase (n-C18:0) (EC 3.1.3.27), encoded by fig|266.10.peg.2860.
- 2 Phosphatidylglycerol dioctadecanoyl => Glycerol + Stearoylcardiolipin (B. subtilis) in the cytosol_0. stearoyl-cardiolipin synthase, encoded by unknown gene.
- H2O + 2-hexadecanoyl-sn-glycerol 3-phosphate <=> 2 H+ + Glycerol-3-phosphate + Palmitate in the cytosol_0. Lysophospholipase L2 (2-acylglycerophosphotidate, n-C16:0) (EC 3.1.1.5), encoded by fig|266.10.peg.1517.
- Glycerol-3-phosphate + CDP-1,2-ditetradec-7-enoylglycerol <=> CMP + Phosphatidylglycerophosphate ditetradec-7-enoyl in the cytosol_0. Phosphatidylglycerol synthase (n-C14:1) (EC 2.7.8.5), encoded by fig|266.10.peg.5122.
- H2O + Phosphatidylglycerophosphate ditetradec-7-enoyl => Phosphate + H+ + Phosphatidylglycerol ditetradec-7-enoyl in the cytosol_0. phosphatidylglycerol phosphate phosphatase (n-C14:1) (EC 3.1.3.27), encoded by fig|266.10.peg.2860.
- H2O + 2-tetradecanoyl-sn-glycerol 3-phosphate <=> 2 H+ + Glycerol-3-phosphate + Myristic acid in the cytosol_0. Lysophospholipase L2 (2-acylglycerophosphotidate, n-C14:0) (EC 3.1.1.5), encoded by fig|266.10.peg.1517.
- Glycerol-3-phosphate + CDP-1,2-ditetradecanoylglycerol <=> CMP + Phosphatidylglycerophosphate ditetradecanoyl in the cytosol_0. Phosphatidylglycerol synthase (n-C14:0) (EC 2.7.8.5), encoded by fig|266.10.peg.5122.
- H2O + Phosphatidylglycerophosphate ditetradecanoyl => Phosphate + H+ + Phosphatidylglycerol ditetradecanoyl in the cytosol_0. phosphatidylglycerol phosphate phosphatase (n-C14:0) (EC 3.1.3.27), encoded by fig|266.10.peg.2860.
- H2O + 1-hexadec-9-enoyl-sn-glycerol 3-phosphate <=> 2 H+ + Glycerol-3-phosphate + hexadecenoate in the cytosol_0. Lysophospholipase L1 (2-acylglycerophosphotidate, n-C16:1) (periplasm) (EC 3.1.1.5), encoded by fig|266.10.peg.1517.
- Glycerol-3-phosphate + CDP-1,2-diisotetradecanoylglycerol <=> CMP + Diisotetradecanoylphosphatidylglycerophosphate in the cytosol_0. isotetradecanoyl-CDPdiacylglycerol:sn-glycerol-3-phosphate 3-phosphatidyltransferase (EC 2.7.8.5), encoded by fig|266.10.peg.5122.
- H2O + Diisotetradecanoylphosphatidylglycerophosphate => Phosphate + H+ + Diisotetradecanoylphosphatidylglycerol in the cytosol_0. isotetradecanoyl-Phosphatidylglycerophosphate phosphohydrolase (EC 3.1.3.27), encoded by fig|266.10.peg.2860.
- H2O + 1-tetradecanoyl-sn-glycerol 3-phosphate <=> H+ + Glycerol-3-phosphate + Myristic acid in the cytosol_0. Lysophospholipase L1 (2-acylglycerophosphotidate, n-C14:0) (periplasm) (EC 3.1.1.5), encoded by fig|266.10.peg.1517.
- Glycerol-3-phosphate + CDP-1,2-didodecanoylglycerol <=> CMP + Phosphatidylglycerophosphate didodecanoyl in the cytosol_0. Phosphatidylglycerol synthase (n-C12:0) (EC 2.7.8.5), encoded by fig|266.10.peg.5122.
- H2O + Phosphatidylglycerophosphate didodecanoyl => Phosphate + H+ + Phosphatidylglycerol didodecanoyl in the cytosol_0. phosphatidylglycerol phosphate phosphatase (n-C14:0) (EC 3.1.3.27), encoded by fig|266.10.peg.2860.
- Glycerol-3-phosphate + CDP-1,2-dihexadec-9-enoylglycerol <=> CMP + Phosphatidylglycerophosphate dihexadec-9-enoyl in the cytosol_0. Phosphatidylglycerol synthase (n-C16:1) (EC 2.7.8.5), encoded by fig|266.10.peg.5122.
- H2O + Phosphatidylglycerophosphate dihexadec-9-enoyl => Phosphate + H+ + Phosphatidylglycerol dihexadec-9-enoyl in the cytosol_0. phosphatidylglycerol phosphate phosphatase (n-C16:1) (EC 3.1.3.27), encoded by fig|266.10.peg.2860.
- H2O + 2-Acyl-sn-glycero-3-phosphoethanolamine tetradecanoyl <=> H+ + Glycerophosphoethanolamine + Myristic acid in the cytosol_0. Lysophospholipase L2 (2-acylglycerophosphoethanolamine, n-C14:0) (EC 3.1.1.5), encoded by fig|266.10.peg.1517.
- H2O + 2-Acyl-sn-glycero-3-phosphoethanolamine octadec-11-enoyl <=> H+ + Glycerophosphoethanolamine + octadecenoate in the cytosol_0. Lysophospholipase L2 (2-acylglycerophosphoethanolamine, n-C18:1) (EC 3.1.1.5), encoded by fig|266.10.peg.1517.
- H2O + 2-Acyl-sn-glycero-3-phosphoethanolamine (n-C18:0) <=> H+ + Glycerophosphoethanolamine + ocdca in the cytosol_0. Lysophospholipase L2 (2-acylglycerophosphoethanolamine, n-C18:0) (EC 3.1.1.5), encoded by fig|266.10.peg.1517.
- H2O + 1-Acyl-sn-glycero-3-phosphoethanolamine tetradecanoyl <=> H+ + Glycerophosphoethanolamine + Myristic acid in the cytosol_0. Lysophospholipase L1 (2-acylglycerophosphoethanolamine, n-C14:0) (periplasm) (EC 3.1.1.5), encoded by fig|266.10.peg.1517.
- H2O + 1-Acyl-sn-glycero-3-phosphoethanolamine dodecanoyl <=> H+ + Glycerophosphoethanolamine + ddca in the cytosol_0. Lysophospholipase L1 (2-acylglycerophosphoethanolamine, n-C12:0) (periplasm) (EC 3.1.1.5), encoded by fig|266.10.peg.1517.
- H2O + 1-Acyl-sn-glycero-3-phosphoethanolamine hexadecanoyl <=> H+ + Palmitate + Glycerophosphoethanolamine in the cytosol_0. Lysophospholipase L1 (2-acylglycerophosphoethanolamine, n-C16:0) (periplasm) (EC 3.1.1.5), encoded by fig|266.10.peg.1517.
- H2O + 1-Acyl-sn-glycero-3-phosphoglycerol hexadecanoyl <=> H+ + Palmitate + Glycerophosphoglycerol in the cytosol_0. Lysophospholipase L1 (2-acylglycerophosphoglycerol, n-C16:0) (periplasm) (EC 3.1.1.5), encoded by fig|266.10.peg.1517.
- H2O + 2-Acyl-sn-glycero-3-phosphoglycerol hexadecanoyl <=> H+ + Palmitate + Glycerophosphoglycerol in the cytosol_0. Lysophospholipase L2 (2-acylglycerophosphoglycerol, n-C16:0) (EC 3.1.1.5), encoded by fig|266.10.peg.1517.
- H2O + Glycerophosphoglycerol => H+ + Glycerol-3-phosphate + Glycerol in the cytosol_0. Glycerophosphodiester phosphodiesterase (Glycerophosphoglycerol) (EC 3.1.4.46), encoded by fig|266.10.peg.2497 or fig|266.10.peg.4764.
- H2O + 1-Acyl-sn-glycero-3-phosphoglycerol hexadec-9-enoyl <=> H+ + Glycerophosphoglycerol + hexadecenoate in the cytosol_0. Lysophospholipase L1 (2-acylglycerophosphoglycerol, n-C16:1) (periplasm) (EC 3.1.1.5), encoded by fig|266.10.peg.1517.
- H2O + 2-Acyl-sn-glycero-3-phosphoglycerol dodecanoyl <=> H+ + ddca + Glycerophosphoglycerol in the cytosol_0. Lysophospholipase L2 (2-acylglycerophosphoglycerol, n-C12:0) (EC 3.1.1.5), encoded by fig|266.10.peg.1517.
- H2O + 1-Acyl-sn-glycero-3-phosphoglycerol dodecanoyl <=> H+ + ddca + Glycerophosphoglycerol in the cytosol_0. Lysophospholipase L1 (2-acylglycerophosphoglycerol, n-C12:0) (periplasm) (EC 3.1.1.5), encoded by fig|266.10.peg.1517.
- H2O + 1-Acyl-sn-glycero-3-phosphoglycerol octadecanoyl <=> H+ + ocdca + Glycerophosphoglycerol in the cytosol_0. Lysophospholipase L1 (2-acylglycerophosphoglycerol, n-C18:0) (periplasm) (EC 3.1.1.5), encoded by fig|266.10.peg.1517.
- H2O + 2-Acyl-sn-glycero-3-phosphoglycerol octadecanoyl <=> H+ + ocdca + Glycerophosphoglycerol in the cytosol_0. Lysophospholipase L2 (2-acylglycerophosphoglycerol, n-C18:0) (EC 3.1.1.5), encoded by fig|266.10.peg.1517.
- 2 H+ + 1-octadecanoyl-sn-glycerol 3-phosphate + ocdca => 1,2-dioctadecanoyl-sn-glycerol 3-phosphate + H2O in the cytosol_0. Phospholipase A2 (phosphatidate, n-C18:0) (periplasm) (EC 3.1.1.4), encoded by unknown gene.
- CTP + 1,2-dioctadecanoyl-sn-glycerol 3-phosphate <=> PPi + H+ + CDP-1,2-dioctadecanoylglycerol in the cytosol_0. CDP-diacylglycerol synthetase (n-C18:0) (EC 2.7.7.41), encoded by fig|266.10.peg.2071 or fig|266.10.peg.3778.
- L-Serine + CDP-1,2-dioctadecanoylglycerol => CMP + 2 H+ + phosphatidylserine dioctadecanoyl in the cytosol_0. Phosphatidylserine syntase (n-C18:0) (EC 2.7.8.8), encoded by fig|266.10.peg.4829.
- 2 H+ + phosphatidylserine dioctadecanoyl <=> CO2 + phosphatidylethanolamine dioctadecanoyl in the cytosol_0. Phosphatidylserine decarboxylase (n-C18:0) (EC 4.1.1.65), encoded by fig|266.10.peg.4828.
- H2O + 1-Acyl-sn-glycero-3-phosphoglycerol tetradec-7-enoyl <=> H+ + Glycerophosphoglycerol + tetradecenoate in the cytosol_0. Lysophospholipase L1 (2-acylglycerophosphoglycerol, n-C14:1) (periplasm) (EC 3.1.1.5), encoded by fig|266.10.peg.1517.
- H2O + 2-Acyl-sn-glycero-3-phosphoglycerol tetradecanoyl <=> H+ + Glycerophosphoglycerol + Myristic acid in the cytosol_0. Lysophospholipase L2 (2-acylglycerophosphoglycerol, n-C14:0) (EC 3.1.1.5), encoded by fig|266.10.peg.1517.
- H2O + 2-Acyl-sn-glycero-3-phosphoglycerol octadec-11-enoyl <=> H+ + Glycerophosphoglycerol + octadecenoate in the cytosol_0. Lysophospholipase L2 (2-acylglycerophosphoglycerol, n-C18:1) (EC 3.1.1.5), encoded by fig|266.10.peg.1517.
- H2O + 1-Acyl-sn-glycero-3-phosphoglycerol tetradecanoyl <=> H+ + Glycerophosphoglycerol + Myristic acid in the cytosol_0. Lysophospholipase L1 (2-acylglycerophosphoglycerol, n-C14:0) (periplasm) (EC 3.1.1.5), encoded by fig|266.10.peg.1517.
- H2O + 1-Acyl-sn-glycero-3-phosphoglycerol octadec-11-enoyl <=> H+ + Glycerophosphoglycerol + octadecenoate in the cytosol_0. Lysophospholipase L1 (2-acylglycerophosphoglycerol, n-C18:1) (periplasm) (EC 3.1.1.5), encoded by fig|266.10.peg.1517.
- H2O + 2-Acyl-sn-glycero-3-phosphoglycerol hexadec-9-enoyl <=> H+ + Glycerophosphoglycerol + hexadecenoate in the cytosol_0. Lysophospholipase L2 (2-acylglycerophosphoglycerol, n-C16:1) (EC 3.1.1.5), encoded by fig|266.10.peg.1517.
- ATP + CoA + hexadecenoate => PPi + AMP + Hexadecenoyl-CoA in the cytosol_0. fatty-acid--CoA ligase (hexadecenoate), peroxisomal, encoded by fig|266.10.peg.2644 or fig|266.10.peg.4012 or fig|266.10.peg.4696 or fig|266.10.peg.4579 or fig|266.10.peg.2720 or fig|266.10.peg.3240 or fig|266.10.peg.4628 or fig|266.10.peg.4075 or fig|266.10.peg.3144.
- H2O + 2-Acyl-sn-glycero-3-phosphoethanolamine hexadec-9-enoyl <=> H+ + Glycerophosphoethanolamine + hexadecenoate in the cytosol_0. Lysophospholipase L2 (2-acylglycerophosphoethanolamine, n-C16:1) (EC 3.1.1.5), encoded by fig|266.10.peg.1517.
- H2O + 1-Acyl-sn-glycero-3-phosphoethanolamine tetradec-7-enoyl <=> H+ + Glycerophosphoethanolamine + tetradecenoate in the cytosol_0. Lysophospholipase L1 (2-acylglycerophosphoethanolamine, n-C14:1) (periplasm) (EC 3.1.1.5), encoded by fig|266.10.peg.1517.
- ATP + CoA + octadecenoate => PPi + AMP + Octadecenoyl-CoA in the cytosol_0. fatty-acid--CoA ligase (octadecenoate), encoded by fig|266.10.peg.2720 or fig|266.10.peg.2644 or fig|266.10.peg.4579 or fig|266.10.peg.4012 or fig|266.10.peg.4696 or fig|266.10.peg.4075 or fig|266.10.peg.3144 or fig|266.10.peg.4628 or fig|266.10.peg.3240.
- N-Acyl-D-mannosamine 6-phosphate <=> N-Acyl-D-glucosamine 6-phosphate in the cytosol_0. N-Acyl-D-glucosamine 6-phosphate 2-epimerase (EC 5.1.3.9), encoded by fig|266.10.peg.1010.
- N-Acyl-D-glucosamine <=> N-Acyl-D-mannosamine in the cytosol_0. N-Acyl-D-glucosamine 2-epimerase (EC 5.1.3.8), encoded by fig|266.10.peg.4228.
- FADH2 + Ubiquinone-8 => FAD + H+ + Ubiquinol-8 in the cytosol_0. succinate dehyrdogenase, encoded by ((fig|266.10.peg.4114 or fig|266.10.peg.5209) and fig|266.10.peg.4111) or (fig|266.10.peg.5208 or fig|266.10.peg.4109) or fig|266.10.peg.4110.
- CTP + 1,2-diisohexadecanoyl-sn-glycerol 3-phosphate <=> PPi + H+ + CDP-1,2-diisohexadecanoylglycerol in the cytosol_0. isohexadecanoyl-phosphatidate cytidylyltransferase (EC 2.7.7.41), encoded by fig|266.10.peg.2071 or fig|266.10.peg.3778.
- L-Serine + CDP-1,2-diisohexadecanoylglycerol => CMP + 2 H+ + Diisohexadecanoylphosphatidylserine in the cytosol_0. isohexadecanoyl-CDPdiacylglycerol-serine O-phosphatidyltransferase (EC 2.7.8.8), encoded by fig|266.10.peg.4829.
- 2 H+ + Diisohexadecanoylphosphatidylserine <=> CO2 + Diisohexadecanoylphosphatidylethanolamine in the cytosol_0. isohexadecanoyl-phosphatidylserine decarboxylase (EC 4.1.1.65), encoded by fig|266.10.peg.4828.
- CMP-N-acetylneuraminate + GT1a <=> CMP + H+ + GQ1 in the cytosol_0. rxn03463 (EC 2.4.99.8), encoded by fig|266.10.peg.1348.
- ATP + Nucleoside phosphate <=> ADP + NDP in the cytosol_0. ATP:nucleoside-phosphate phosphotransferase (EC 2.7.4.4), encoded by fig|266.10.peg.2007.
- L-Serine + Homocysteine <=> H2O + Cystathionine in the cytosol_0. L-Serine hydro-lyase (adding homocysteine) (EC 4.2.1.22), encoded by fig|266.10.peg.1931 or fig|266.10.peg.1931.
- ATP + Formate + Dihydrofolate <=> ADP + Phosphate + 10-Formyldihydrofolate in the cytosol_0. Formate:dihydrofolate ligase (ADP-forming) (EC 6.3.4.17), encoded by fig|266.10.peg.927.
- CTP + 1,2-ditetradec-7-enoyl-sn-glycerol 3-phosphate <=> PPi + H+ + CDP-1,2-ditetradec-7-enoylglycerol in the cytosol_0. CDP-diacylglycerol synthetase (n-C14:1) (EC 2.7.7.41), encoded by fig|266.10.peg.3778 or fig|266.10.peg.2071.
- L-Serine + CDP-1,2-ditetradec-7-enoylglycerol => CMP + 2 H+ + phosphatidylserine ditetradec-7-enoyl in the cytosol_0. Phosphatidylserine syntase (n-C14:1) (EC 2.7.8.8), encoded by fig|266.10.peg.4829.
- 2 H+ + phosphatidylserine ditetradec-7-enoyl <=> CO2 + phosphatidylethanolamine ditetradec-7-enoyl in the cytosol_0. Phosphatidylserine decarboxylase (n-C14:1) (EC 4.1.1.65), encoded by fig|266.10.peg.4828.
- 2 NADH + 2 H+ + 4-Nitroquinoline 1-oxide <=> H2O + 2 NAD + 4-Hydroxyaminoquinoline N-oxide in the cytosol_0. NADH:4-nitroquinoline-N-oxide oxidoreductase (EC 1.7.1.9), encoded by fig|266.10.peg.3467.
- 2 NADPH + 2 H+ + 4-Nitroquinoline 1-oxide <=> H2O + 2 NADP + 4-Hydroxyaminoquinoline N-oxide in the cytosol_0. NADPH:4-nitroquinoline-N-oxide oxidoreductase (EC 1.7.1.9), encoded by fig|266.10.peg.3467.
- CMP-N-acetylneuraminate + GD1a <=> CMP + H+ + GT1b in the cytosol_0. rxn03185 (EC 2.4.99.8), encoded by fig|266.10.peg.1348.
- NAD + (R)-Mandelate <=> NADH + H+ + Benzoylformate in the cytosol_0. rxn02687 (EC 1.1.1.379, 1.2.1.-), encoded by fig|266.10.peg.2539.
- NADH + 2 H+ + Riboflavin <=> NAD + Reduced riboflavin in the cytosol_0. reduced riboflavin NAD plus oxidoreductase (EC 1.5.1.30, 1.5.1.41), encoded by fig|266.10.peg.102 or fig|266.10.peg.3275 or fig|266.10.peg.2264 or fig|266.10.peg.4615.
- NAD + TTP <=> NADP + H+ + dTDP in the cytosol_0. NAD kinase (dTTP) (EC 2.7.1.23), encoded by fig|266.10.peg.4418.
- H2O + gly-pro-L => Glycine + L-Proline in the cytosol_0. methionyl aminopeptidase, encoded by (fig|266.10.peg.1175 or fig|266.10.peg.3290 or fig|266.10.peg.5311) or (fig|266.10.peg.858 or fig|266.10.peg.3520) or fig|266.10.peg.2137 or fig|266.10.peg.2468.
- ATP + CoA + fa4 => PPi + AMP + fa4coa in the cytosol_0. FACOAL150(anteiso) (EC 6.2.1.3), encoded by fig|266.10.peg.4696 or fig|266.10.peg.4579 or fig|266.10.peg.4012 or fig|266.10.peg.2644 or fig|266.10.peg.2720 or fig|266.10.peg.3240 or fig|266.10.peg.4628 or fig|266.10.peg.4075 or fig|266.10.peg.3144.
- CTP + 1,2-diisotetradecanoyl-sn-glycerol 3-phosphate <=> PPi + H+ + CDP-1,2-diisotetradecanoylglycerol in the cytosol_0. isotetradecanoyl-phosphatidate cytidylyltransferase (EC 2.7.7.41), encoded by fig|266.10.peg.3778 or fig|266.10.peg.2071.
- L-Serine + CDP-1,2-diisotetradecanoylglycerol => CMP + 2 H+ + Diisotetradecanoylphosphatidylserine in the cytosol_0. isotetradecanoyl-CDPdiacylglycerol-serine O-phosphatidyltransferase (EC 2.7.8.8), encoded by fig|266.10.peg.4829.
- 2 H+ + Diisotetradecanoylphosphatidylserine <=> CO2 + Diisotetradecanoylphosphatidylethanolamine in the cytosol_0. isotetradecanoyl-phosphatidylserine decarboxylase (EC 4.1.1.65), encoded by fig|266.10.peg.4828.
- L-Lactate + Ubiquinone-8 => Pyruvate + Ubiquinol-8 in the cytosol_0. lactate oxidation (EC 1.1.2.3), encoded by fig|266.10.peg.1044 or fig|266.10.peg.4847 or fig|266.10.peg.685 or fig|266.10.peg.702.
- H2O + H+ + Biuret <=> CO2 + NH3 + Urea in the cytosol_0. Biuret amidohydrolase (EC 3.5.1.84), encoded by fig|266.10.peg.4191 or fig|266.10.peg.4193 or fig|266.10.peg.4192.
- Urea + Agmatine <=> H2O + 1,4-Diguanidinobutane in the cytosol_0. 1 4 diguanidinobutane amidinohydrolase (EC 3.5.3.20), encoded by fig|266.10.peg.1612 or fig|266.10.peg.4465 or fig|266.10.peg.3905 or fig|266.10.peg.4097.
- D-Ribose <=> D-Ribulose in the cytosol_0. D ribose aldose ketose isomerase (EC 5.3.1.20), encoded by fig|266.10.peg.3839.
- NADH + H+ + 14-methyl-trans-pentadec-2-enoyl-ACP => NAD + 14-methyl-pentadecanoyl-ACP in the cytosol_0. 14-methyl-trans-pentadec-2-enoyl-ACP:NAD+ oxidoreductase (A-specific) (EC 1.3.1.0), encoded by fig|266.10.peg.3950 or fig|266.10.peg.813.
- ATP + NH3 + Undecaprenyl-diphospho-N-acetylmuramoyl-(N-acetylglucosamine)-L-alanyl-D-glutamyl-L-lysyl-D-alanyl-D-alanine => ADP + Phosphate + H+ + Undecaprenyl-diphospho-N-acetylmuramoyl-(N-acetylglucosamine)-L-alanyl-D-glutaminyl-L-lysyl-D-alanyl-D-alanine in the cytosol_0. Undecaprenyl-diphospho-N-acetylmuramoyl-(N-acetylglucosamine)- (EC 6.3.1.2), encoded by fig|266.10.peg.3618.
- NADH + H+ + 10-methyl-trans-undec-2-enoyl-ACP => NAD + 10-methyl-undecanoyl-ACP in the cytosol_0. 10-methyl-trans-undec-2-enoyl-ACP:NAD+ oxidoreductase (A-specific) (EC 1.3.1.0), encoded by fig|266.10.peg.813 or fig|266.10.peg.3950.
- NADH + H+ + 6-methyl-trans-hept-2-enoyl-ACP => NAD + 6-methyl-heptanoyl-ACP in the cytosol_0. 6-methyl-trans-hept-2-enoyl-ACP:NAD+ oxidoreductase (A-specific) (EC 1.3.1.0), encoded by fig|266.10.peg.813 or fig|266.10.peg.3950.
- H+ + dATP + GMP <=> GDP + dADP in the cytosol_0. guanylate kinase (GMP:dATP), encoded by fig|266.10.peg.2007.
- NAD + 5beta-Cholestane-3alpha,7alpha,26-triol <=> NADH + H+ + 3alpha,7alpha-Dihydroxy-5beta-cholestan-26-al in the cytosol_0. rxn03282 (EC 1.1.1.1), encoded by fig|266.10.peg.2967 or fig|266.10.peg.3019 or fig|266.10.peg.158 or fig|266.10.peg.3258 or fig|266.10.peg.5147.